One subsystem of AGORA2 Staphylococcus epidermidis NIHLM003, a genome-scale metabolic model of Staphylococcus epidermidis NIHLM003, version 2.01: 4 reactions and 7 genes.

reaction | equation | compartment | EC | gene rule | PMID
Cystathionine Gamma-Lyase | H2O + selenomethionine <=> 2-Oxobutanoate + Methaneselenol + Ammonium | cytosol | 4.4.1.1 | 979218.3.2268.peg | -
Se-Adenosylselenohomocysteine Hydrolase | H2O + Se-Adenosylselenohomocysteine => Adenosine + Selenohomocysteine | cytosol | 3.3.1.1 | EQW00_RS04715 | -
Selanocystathionine Beta-Synthase | Selenohomocysteine + L-serine => H2O + Selenocystathionine | cytosol | 4.2.1.22 | HMPREF9976_RS01360 | -
selenocysteine synthase | Selenophosphate + L-Seryl-tRNA(Sec) => H+ + phosphate + L-Selenocysteinyl-tRNA(Sec) | cytosol | 2.9.1.1 | WP_002495096.1 or HMPREF9976_RS12385 or WP_002494706.1 or WP_001829394.1 | -

Subsystem: Selenoamino acid metabolism